A KEGG organism pathway
Organism: Paenibacillus sp. FSL R7-0331 (Prokaryotes > Bacteria > Bacilli > Paenibacillus)
Derived from the reference map by orthology, which does not show that the pathway is active here.

[Reaction sequence 1]
(1) D-Glucose 1-phosphate => dTDP-glucose. dTTP + D-Glucose 1-phosphate <=> Diphosphate + dTDP-glucose (R02328, EC 2.7.7.24). Catalysed by glucose-1-phosphate thymidylyltransferase: R70331_26035, R70331_28760.
(2) dTDP-glucose => dTDP-4-oxo-6-deoxy-D-glucose. dTDP-glucose <=> dTDP-4-oxo-6-deoxy-D-glucose + H2O (R06513, EC 4.2.1.46). Catalysed by dTDP-glucose 4,6-dehydratase: R70331_28750.
(3) dTDP-4-oxo-6-deoxy-D-glucose <=> dTDP-4-dehydro-beta-L-rhamnose (R06514, EC 5.1.3.13). Catalysed by dTDP-4-dehydrorhamnose 3,5-epimerase: R70331_28755.
(4) dTDP-4-dehydro-beta-L-rhamnose => dTDP-L-rhamnose. dTDP-L-rhamnose + NADP+ <=> dTDP-4-dehydro-beta-L-rhamnose + NADPH + H+ (R02777, EC 1.1.1.133). Catalysed by dTDP-4-dehydrorhamnose reductase: R70331_25885, R70331_28745.

[Further reactions]
D-Glucose 1-phosphate <=> D-Glucose 6-phosphate (R08639, EC 5.4.2.2). Catalysed by phosphoglucomutase: R70331_29275.
1D-myo-Inositol 3-phosphate => myo-Inositol. 1D-myo-Inositol 3-phosphate + H2O <=> myo-Inositol + Orthophosphate (R01187, EC 3.1.3.25). Catalysed by myo-inositol-1(or 4)-monophosphatase: R70331_02730, R70331_22895.
myo-Inositol => 2,4,6/3,5-Pentahydroxycyclohexanone. myo-Inositol + NAD+ <=> 2,4,6/3,5-Pentahydroxycyclohexanone + NADH + H+ (R01183, EC 1.1.1.18). Catalysed by myo-inositol 2-dehydrogenase / D-chiro-inositol 1-dehydrogenase: R70331_01075, R70331_29755.
D-Glucose => D-Glucose 6-phosphate. ATP + D-Glucose <=> ADP + D-Glucose 6-phosphate (R00299, EC 2.7.1.2). Catalysed by glucokinase: R70331_00830, R70331_05340, R70331_14530.

The pathway described above: Streptomycin biosynthesis - Paenibacillus sp. FSL R7-0331
KEGG pathway paee00521
Class: Metabolism > Biosynthesis of other secondary metabolites

[Modules complete in this genome]
dTDP-L-Rha biosynthesis, Glc-1P => dTDP-L-Rha (M00793)
